Path2Models BMID000000141795: Carbon fixation pathways in prokaryotes
Organism: Thermococcus gammatolerans (strain DSM 15229 / JCM 11827 / EJ3)
15 reactions and 41 genes.
The model assigns no subsystems; reactions are grouped by the KEGG pathway of their KEGG reaction, so a group may be only a fragment of its pathway. Arrows are two-way because the pipeline did not curate directions.

1. (S)-malate hydro-lyase (fumarate-forming), EC 4.2.1.2
   H2O + fumarate(2-) <=> (S)-malate  (intracellular)
   Genes: TGAM_RS01610 or TGAM_RS01615 or MetaCyc_GHFT_323_MONOMER or MetaCyc_GHFT_324_MONOMER

2. (S)-malate:NAD+ oxidoreductase, EC 1.1.1.299, 1.1.1.37, 1.1.1.38
   H(+) + NADH(2-) + oxaloacetate <=> NAD(+) + (S)-malate  (intracellular)

3. Acetyl-CoA:acetyl-CoA C-acetyltransferase, EC 2.3.1.16, 2.3.1.9
   CoA + acetoacetyl-CoA(4-) <=> 2 acetyl-CoA(4-)  (intracellular)
   Genes: TGAM_RS02335

4. pyruvate:ferredoxin 2-oxidoreductase (CoA-acetylating), EC 1.2.7.-, 1.2.7.1
   H(+) + CO(2) + reduced ferredoxin + acetyl-CoA(4-) <=> CoA + oxidized ferredoxin + pyruvate  (intracellular)
   Genes: porB or porA or porD or TGAM_RS01335 or porA or TGAM_RS01350 or MetaCyc_GHFT_265_MONOMER or MetaCyc_GHFT_266_MONOMER or MetaCyc_GHFT_267_MONOMER or MetaCyc_GHFT_271_MONOMER

5. 2-oxoglutarate:ferredoxin oxidoreductase (decarboxylating), EC 1.2.7.3
   2 H(+) + CO(2) + 2 reduced ferredoxin + succinyl-CoA(5-) <=> CoA + 2 oxidized ferredoxin + 2-oxoglutarate  (intracellular)
   Genes: TGAM_RS06960 or TGAM_RS06965 or TGAM_RS06970 or TGAM_RS06985 or TGAM_RS06990 or TGAM_RS06995 or TGAM_RS07000

6. carbon-monoxide,water:ferredoxin oxidoreductase, EC 1.2.7.4
   CO(2) + reduced ferredoxin <=> oxidized ferredoxin + H2O + carbon monoxide(1+)  (intracellular)
   Genes: TGAM_RS01255 or TGAM_RS04200 or cooS

7. Pyruvate:carbon-dioxide ligase (ADP-forming), EC 6.4.1.1
   pyruvate + ATP + bicarbonate <=> H(+) + oxaloacetate + ADP + phosphate  (intracellular)
   Genes: TGAM_RS08855 or TGAM_RS10295 or MetaCyc_GHFT_1784_MONOMER

8. phosphate:oxaloacetate carboxy-lyase (adding phosphate;phosphoenolpyruvate-forming), EC 4.1.1.31
   H(+) + oxaloacetate + phosphate <=> CO(2) + H2O + phosphoenolpyruvate  (intracellular)
   Genes: TGAM_RS08950

9. formate:NADP+ oxidoreductase, EC 1.2.1.2, 1.2.1.43
   formate + NADP(+) <=> CO(2) + NADPH  (intracellular)
   Genes: fdhF or fdhF or fdhF or MetaCyc_GHFT_252_MONOMER

10. ATP:pyruvate,water phosphotransferase, EC 2.7.9.2
   H2O + pyruvate + ATP <=> 2 H(+) + AMP + phosphoenolpyruvate + phosphate  (intracellular)
   Genes: ppsA or pyk or MetaCyc_GHFT_1066_MONOMER

11. Acetate:CoA ligase (AMP-forming), EC 6.2.1.1
   diphosphate(3-) + AMP + acetyl-CoA(4-) <=> CoA + acetate + ATP  (intracellular)
   Genes: acs or acs or TGAM_RS06520 or MetaCyc_GHFT_234_MONOMER

12. (R)-Methylmalonyl-CoA CoA-carbonylmutase, EC 5.4.99.2
   succinyl-CoA(5-) <=> (R)-methylmalonyl-CoA(5-)  (intracellular)
   Genes: TGAM_RS08535 or TGAM_RS09785

13. Methylmalonyl-CoA epimerase, EC 5.1.99.1
   (R)-methylmalonyl-CoA(5-) <=> (S)-methylmalonyl-CoA(5-)  (intracellular)
   Genes: mce

14. Formate:tetrahydrofolate ligase (ADP-forming), EC 3.5.4.9, 6.3.4.3
   ATP + formate + (6S)-5,6,7,8-tetrahydrofolate <=> 10-formyltetrahydrofolate(2-) + ADP + phosphate  (intracellular)
   Genes: purT

15. citrate hydro-lyase (cis-aconitate-forming), EC 4.2.1.3, 4.2.1.4
   H2O + cis-aconitate(3-) <=> citrate  (intracellular)
   Genes: MetaCyc_GHFT_1144_MONOMER

Genes: porB, porA, porD, TGAM_RS01335, TGAM_RS01350, MetaCyc_GHFT_265_MONOMER, MetaCyc_GHFT_266_MONOMER, MetaCyc_GHFT_267_MONOMER, MetaCyc_GHFT_271_MONOMER, acs, TGAM_RS06520, MetaCyc_GHFT_234_MONOMER, TGAM_RS06960, TGAM_RS06965, TGAM_RS06970, TGAM_RS06985, TGAM_RS06990, TGAM_RS06995, TGAM_RS07000, TGAM_RS01610, TGAM_RS01615, MetaCyc_GHFT_323_MONOMER, MetaCyc_GHFT_324_MONOMER, TGAM_RS08855, TGAM_RS10295, MetaCyc_GHFT_1784_MONOMER, TGAM_RS02335, TGAM_RS08535, TGAM_RS09785, mce, ppsA, pyk, MetaCyc_GHFT_1066_MONOMER, TGAM_RS01255, TGAM_RS04200, cooS, purT, TGAM_RS08950, fdhF, MetaCyc_GHFT_252_MONOMER, MetaCyc_GHFT_1144_MONOMER